iNbom (maureencarey/paradigm): Selenoamino acid metabolism
Organism: an organism or community that the file does not name
3 reactions and 1 gene.
The model file names no subsystems; reactions are grouped by the subsystem or pathway that their identifiers have in BiGG, VMH, KEGG or MetaCyc, so a group may be only a fragment of its pathway.

1. Selenite:ferredoxin oxidoreductase, cytosol (SELTORc), EC 1.8.7.1
   6 Reduced ferredoxin + Selenite => 6 Oxidized ferredoxin + 3 H2O + 6 H+ + Selenide  (cytoplasm)
   KEGG R03600; MetaNetX MNXR104324

2. Selenophosphate synthase (SELNPS), EC 2.7.9.3
   ATP + H2O + Selenide => AMP + Phosphate + Selenophosphate  (cytoplasm)
   Genes: NBO_4g0049
   Rhea 18739, 18740; KEGG R03595; MetaNetX MNXR104322

3. Selenophosphate synthase (SELNPS_cho), EC 2.7.9.3
   ATP + H2O + Selenide => AMP + 2 H+ + Phosphate + Selenophosphate  (cytoplasm)
   Genes: NBO_4g0049
   Rhea 18739, 18740; KEGG R03595; MetaNetX MNXR104322